A KEGG organism pathway
Organism: Salmonella enterica subsp. enterica serovar Heidelberg B182 (Prokaryotes > Bacteria > Enterobacteria > Salmonella)
Projected from a reference pathway through KEGG orthologs, so not all of it need apply to this organism.

Reactions
  D-Glucose 1-phosphate => dTDP-glucose. dTTP + D-Glucose 1-phosphate <=> Diphosphate + dTDP-glucose (R02328, EC 2.7.7.24). Catalysed by glucose-1-phosphate thymidylyltransferase: SU5_02689.
  dTDP-glucose => dTDP-4-oxo-6-deoxy-D-glucose. dTDP-glucose <=> dTDP-4-oxo-6-deoxy-D-glucose + H2O (R06513, EC 4.2.1.46). Catalysed by dTDP-glucose 4,6-dehydratase: SU5_038, SU5_02691.

Name of this pathway: Acarbose and validamycin biosynthesis - Salmonella enterica subsp. enterica serovar Heidelberg B182
KEGG pathway shb00525
Class: Metabolism > Biosynthesis of other secondary metabolites
